Pyruvate metabolism in Helicobacter pylori (strain F57)
Subsystem of Path2Models BMID000000142779, a genome-scale metabolic model of Helicobacter pylori (strain F57). It holds 20 reactions and 23 genes.
The model assigns no subsystems; reactions are grouped by the KEGG pathway of their KEGG reaction, so a group may be only a fragment of its pathway. Arrows are two-way because the pipeline did not curate directions.

1. Acetyl-CoA:acetyl-CoA C-acetyltransferase, EC 2.3.1.16, 2.3.1.9
   CoA + acetoacetyl-CoA(4-) ⇌ 2 acetyl-CoA(4-)  (intracellular)
   Genes: HPF57_0715
   KEGG R00238

2. pyruvate:ferredoxin 2-oxidoreductase (CoA-acetylating), EC 1.2.7.-, 1.2.7.1
   H(+) + CO(2) + reduced ferredoxin + acetyl-CoA(4-) ⇌ CoA + oxidized ferredoxin + pyruvate  (intracellular)
   Genes: HPF57_1071 or HPF57_1072 or HPF57_1073 or HPF57_1074
   KEGG R01196

3. ATP:pyruvate,water phosphotransferase, EC 2.7.9.2
   H2O + pyruvate + ATP ⇌ 2 H(+) + AMP + phosphoenolpyruvate + phosphate  (intracellular)
   Genes: HPF57_0117
   KEGG R00199

4. ATP:pyruvate 2-O-phosphotransferase, EC 2.7.1.40
   pyruvate + ATP ⇌ H(+) + ADP + phosphoenolpyruvate  (intracellular)
   Genes: HPF57_0216 or HPF57_0117
   KEGG R00200

5. NTP:pyruvate O2-phosphotransferase, EC 2.7.1.40
   pyruvate + ribonucleoside triphosphate ⇌ ribonucleoside diphosphate + phosphoenolpyruvate  (intracellular)
   Genes: HPF57_0117
   KEGG R02320

6. Acetyl-CoA:formate C-acetyltransferase, EC 1.97.1.4, 2.3.1.54
   CoA + pyruvate ⇌ acetyl-CoA(4-) + formate  (intracellular)
   Genes: HPF57_1071 or HPF57_1072 or HPF57_1073 or HPF57_1074
   KEGG R00212

7. acetyl-CoA:phosphate acetyltransferase, EC 2.3.1.8
   CoA + acetyl phosphate(2-) ⇌ acetyl-CoA(4-) + phosphate  (intracellular)
   Genes: HPF57_0915
   KEGG R00230

8. acetyl adenylate:CoA acetyltransferase, EC 6.2.1.1
   H(+) + AMP + acetyl-CoA(4-) ⇌ CoA + acetyl AMP  (intracellular)
   Genes: HPF57_0454
   KEGG R00236

9. ATP:acetate adenylyltransferase, EC 6.2.1.1
   H(+) + acetate + ATP ⇌ diphosphate(3-) + acetyl AMP  (intracellular)
   Genes: HPF57_0454
   KEGG R00316

10. diphosphate:acetate phosphotransferase, EC 2.7.2.12
   acetyl phosphate(2-) + phosphate ⇌ diphosphate(3-) + acetate  (intracellular)
   Genes: HPF57_0914
   KEGG R00320

11. ATP:acetate phosphotransferase, EC 2.7.2.1, 2.7.2.15
   acetyl phosphate(2-) + ADP ⇌ acetate + ATP  (intracellular)
   Genes: HPF57_0914
   KEGG R00315

12. Acetate:CoA ligase (ADP-forming), EC 6.2.1.13
   CoA + acetate + ATP ⇌ acetyl-CoA(4-) + ADP + phosphate  (intracellular)
   Genes: HPF57_0454
   KEGG R00229

13. Acetyl-CoA:carbon-dioxide ligase (ADP-forming), EC 6.4.1.2
   H(+) + malonyl-CoA(5-) + ADP + phosphate ⇌ acetyl-CoA(4-) + ATP + bicarbonate  (intracellular)
   Genes: HPF57_0583 or HPF57_0959 or HPF57_1046 or HPF57_1047
   KEGG R00742

14. acetyl-CoA:enzyme N6-(dihydrolipoyl)lysine S-acetyltransferase, EC 2.3.1.12
   dihydrolipoylprotein + acetyl-CoA(4-) ⇌ CoA + [Dihydrolipoyllysine-residue acetyltransferase] S-acetyldihydrolipoyllysine  (intracellular)
   Genes: HPF57_1071 or HPF57_1072 or HPF57_1073 or HPF57_1074
   KEGG R02569

15. R03270, EC 1.2.4.1
   H(+) + [Dihydrolipoyllysine-residue acetyltransferase] S-acetyldihydrolipoyllysine + Thiamine diphosphate ⇌ 2-Hydroxyethyl-ThPP + Enzyme N6-(lipoyl)lysine  (intracellular)
   Genes: HPF57_1071 or HPF57_1072 or HPF57_1073 or HPF57_1074
   KEGG R03270

16. pyruvate:thiamin diphosphate acetaldehydetransferase (decarboxylating), EC 1.2.4.1, 2.2.1.6, 4.1.1.1
   H(+) + H(+) + pyruvate + Thiamine diphosphate ⇌ CO(2) + 2-Hydroxyethyl-ThPP  (intracellular)
   Genes: HPF57_1071 or HPF57_1072 or HPF57_1073 or HPF57_1074
   KEGG R00014

17. enzyme N6-(dihydrolipoyl)lysine:NAD+ oxidoreductase, EC 1.8.1.4
   H(+) + NADH(2-) + Enzyme N6-(lipoyl)lysine ⇌ dihydrolipoylprotein + NAD(+)  (intracellular)
   Genes: HPF57_0614 or HPF57_0615 or HPF57_0616 or HPF57_0617 or HPF57_1071 or HPF57_1072 or HPF57_1073 or HPF57_1074
   KEGG R07618

18. Succinate:ubiquinone oxidoreductase, EC 1.3.5.1
   succinate(2-) + Ubiquinone ⇌ Ubiquinol + fumarate(2-)  (intracellular)
   Genes: HPF57_0209 or HPF57_0210 or HPF57_0211
   KEGG R02164

19. (S)-malate hydro-lyase (fumarate-forming), EC 4.2.1.2
   H2O + fumarate(2-) ⇌ (S)-malate  (intracellular)
   Genes: HPF57_1281
   KEGG R01082

20. (S)-Malate:(acceptor) oxidoreductase, EC 1.1.5.4, 1.1.99.16
   H(+) + FAD + (S)-malate ⇌ H(+) + FADH2 + oxaloacetate  (intracellular)
   Genes: HPF57_0099
   KEGG R01257